Pathway: Biosynthesis of secondary metabolites - Klebsiella variicola KP5-1 (part 3 of 3)
KEGG pathway kpk01110
Organism: Klebsiella variicola KP5-1 (Prokaryotes > Bacteria > Enterobacteria > Klebsiella)
Projected from a reference pathway through KEGG orthologs, so not all of it need apply to this organism.

[Further reactions]
* sn-Glycerol 3-phosphate <=> 1-Acyl-sn-glycerol 3-phosphate. sn-Glycerol 3-phosphate + Acyl-CoA <=> 1-Acyl-sn-glycerol 3-phosphate + CoA (R00851, EC 2.3.1.15). Catalysed by glycerol-3-phosphate O-acyltransferase: A593_12225.
* sn-Glycerol 3-phosphate <=> 1-Acyl-sn-glycerol 3-phosphate. Acyl phosphate + sn-Glycerol 3-phosphate <=> 1-Acyl-sn-glycerol 3-phosphate + Orthophosphate (R12241, EC 2.3.1.275). Catalysed by acyl phosphate:glycerol-3-phosphate acyltransferase: A593_07375.
* D-Ribulose 5-phosphate <=> D-Xylulose 5-phosphate (R01529, EC 5.1.3.1). Catalysed by ribulose-phosphate 3-epimerase: A593_08980.
* 2-Polyprenyl-6-methoxyphenol <=> 2-Polyprenyl-6-methoxy-1,4-benzoquinone. 2-Polyprenyl-6-methoxyphenol + Oxygen <=> 2-Polyprenyl-6-methoxy-1,4-benzoquinone + H2O (R08773, EC 1.14.13.-). Catalysed by 2-octaprenyl-6-methoxyphenol hydroxylase: A593_06885.
* 2-Polyprenyl-6-methoxy-1,4-benzoquinone <=> 2-Polyprenyl-3-methyl-6-methoxy-1,4-benzoquinone. 2-Polyprenyl-6-methoxy-1,4-benzoquinone + S-Adenosyl-L-methionine <=> 2-Polyprenyl-3-methyl-6-methoxy-1,4-benzoquinone + S-Adenosyl-L-homocysteine (R08774). Catalysed by demethylmenaquinone methyltransferase / 2-methoxy-6-polyprenyl-1,4-benzoquinol methylase: ubiE.
* 2-Polyprenyl-3-methyl-6-methoxy-1,4-benzoquinone <=> 2-Polyprenyl-3-methyl-5-hydroxy-6-methoxy-1,4-benzoquinone. 2-Polyprenyl-3-methyl-6-methoxy-1,4-benzoquinone + Reduced acceptor + Oxygen <=> 2-Polyprenyl-3-methyl-5-hydroxy-6-methoxy-1,4-benzoquinone + Acceptor + H2O (R08775, EC 1.14.13.-). Catalysed by 3-demethoxyubiquinol 3-hydroxylase: ubiF.
* D-Fructose 6-phosphate <=> D-Fructose 1,6-bisphosphate. ATP + D-Fructose 6-phosphate <=> ADP + D-Fructose 1,6-bisphosphate (R00756, EC 2.7.1.11). Catalysed by 6-phosphofructokinase 1: A593_11080, A593_11250; 6-phosphofructokinase 2: A593_00485.
* D-Fructose 1,6-bisphosphate <=> Glycerone phosphate + D-Glyceraldehyde 3-phosphate (R01068, EC 4.1.2.13). Catalysed by fructose-bisphosphate aldolase, class II: A593_06940, A593_16125; fructose-bisphosphate aldolase, class I: A593_02535.
* D-Glyceraldehyde 3-phosphate <=> Glycerone phosphate (R01015, EC 5.3.1.1). Catalysed by triosephosphate isomerase (TIM): A593_10250.
* D-Glyceraldehyde 3-phosphate <=> 3-Phospho-D-glyceroyl phosphate. D-Glyceraldehyde 3-phosphate + Orthophosphate + NAD+ <=> 3-Phospho-D-glyceroyl phosphate + NADH + H+ (R01061, EC 1.2.1.12). Catalysed by glyceraldehyde 3-phosphate dehydrogenase (phosphorylating): A593_20710, A593_22060, A593_23290.
* D-Glyceraldehyde 3-phosphate + D-Fructose 6-phosphate <=> D-Erythrose 4-phosphate + D-Xylulose 5-phosphate. D-Fructose 6-phosphate + D-Glyceraldehyde 3-phosphate <=> D-Erythrose 4-phosphate + D-Xylulose 5-phosphate (R01067, EC 2.2.1.1). Catalysed by transketolase: A593_04255, A593_06955, A593_17450, A593_17455, A593_18625, A593_18630.
* D-Glyceraldehyde 3-phosphate + Sedoheptulose 7-phosphate <=> D-Xylulose 5-phosphate + D-Ribose 5-phosphate. Sedoheptulose 7-phosphate + D-Glyceraldehyde 3-phosphate <=> D-Ribose 5-phosphate + D-Xylulose 5-phosphate (R01641, EC 2.2.1.1). Catalysed by transketolase: A593_04255, A593_06955, A593_17450, A593_17455, A593_18625, A593_18630.
* D-Ribose 5-phosphate <=> 5-Phospho-alpha-D-ribose 1-diphosphate. ATP + D-Ribose 5-phosphate <=> AMP + 5-Phospho-alpha-D-ribose 1-diphosphate (R01049, EC 2.7.6.1). Catalysed by ribose-phosphate pyrophosphokinase: A593_00765.
* D-Ribose 5-phosphate <=> D-Ribulose 5-phosphate (R01056, EC 5.3.1.6). Catalysed by ribose 5-phosphate isomerase A: A593_06915.
* D-Glyceraldehyde 3-phosphate + Sedoheptulose 7-phosphate <=> D-Erythrose 4-phosphate + D-Fructose 6-phosphate. Sedoheptulose 7-phosphate + D-Glyceraldehyde 3-phosphate <=> D-Erythrose 4-phosphate + D-Fructose 6-phosphate (R08575, EC 2.2.1.2). Catalysed by transaldolase: A593_04250, A593_14390.
* D-Fructose 6-phosphate <=> D-Fructose 1,6-bisphosphate. D-Fructose 1,6-bisphosphate + H2O <=> D-Fructose 6-phosphate + Orthophosphate (R00762, EC 3.1.3.11). Catalysed by fructose-1,6-bisphosphatase II: A593_10230; fructose-1,6-bisphosphatase I: A593_13205.
* L-2-Aminoadipate <=> 2-Oxoadipate. L-2-Aminoadipate + 2-Oxoglutarate <=> 2-Oxoadipate + L-Glutamate (R01939, EC 2.6.1.39). Catalysed by 2-aminoadipate transaminase: A593_07145.
* 2-Oxoadipate <=> Glutaryl-CoA. 2-Oxoadipate + CoA + NAD+ <=> Glutaryl-CoA + CO2 + NADH + H+ (R01933, EC 1.2.1.-). Catalysed by dihydrolipoyl dehydrogenase: A593_15010, A593_15720; 2-oxoglutarate dehydrogenase E2 component (dihydrolipoamide succinyltransferase): A593_18155.
* Indole <=> L-Tryptophan. L-Serine + Indole <=> L-Tryptophan + H2O (R00674, EC 4.2.1.20). Catalysed by tryptophan synthase alpha chain: A593_21015; tryptophan synthase beta chain: A593_21020.
* S-Adenosyl-L-methionine <=> S-Adenosylmethioninamine. S-Adenosyl-L-methionine + H+ <=> S-Adenosylmethioninamine + CO2 (R00178, EC 4.1.1.50). Catalysed by S-adenosylmethionine decarboxylase: A593_15040.
* Shikimate <=> 3-Dehydroshikimate. Shikimate + PQQ <=> 3-Dehydroshikimate + PQQH2 (R02415, EC 1.1.5.8). Catalysed by quinate dehydrogenase (quinone): A593_00510, A593_24630.
* L-Arginine <=> Urea + L-Ornithine. L-Arginine + H2O <=> L-Ornithine + Urea (R00551, EC 3.5.3.1). Catalysed by arginase: A593_19770.
* Urea <=> Urea-1-carboxylate. ATP + Urea + HCO3- <=> ADP + Orthophosphate + Urea-1-carboxylate (R00774, EC 6.3.4.6). Catalysed by urea/guanidine carboxylase: A593_23505.
* Urea-1-carboxylate <=> CO2. Urea-1-carboxylate + H2O <=> 2 CO2 + 2 Ammonia (R00005, EC 3.5.1.54). Catalysed by allophanate hydrolase: A593_23500.
* L-Arginine <=> Agmatine. L-Arginine <=> Agmatine + CO2 (R00566, EC 4.1.1.19). Catalysed by arginine decarboxylase: A593_06975.
* Agmatine <=> Putrescine. Agmatine + H2O <=> Putrescine + Urea (R01157, EC 3.5.3.11). Catalysed by agmatinase: A593_06970.
* Prephenate <=> 3-(4-Hydroxyphenyl)pyruvate. Prephenate + NAD+ <=> 3-(4-Hydroxyphenyl)pyruvate + CO2 + NADH + H+ (R01728, EC 1.3.1.12). Catalysed by chorismate mutase / prephenate dehydrogenase: tyrA.
* Isocitrate <=> Oxalosuccinate. Isocitrate + NADP+ <=> Oxalosuccinate + NADPH + H+ (R01899, EC 1.1.1.42). Catalysed by isocitrate dehydrogenase: A593_20180.
* Oxalosuccinate <=> 2-Oxoglutarate. Oxalosuccinate <=> 2-Oxoglutarate + CO2 (R00268, EC 1.1.1.42). Catalysed by isocitrate dehydrogenase: A593_20180.
* (S)-Malate <=> Oxaloacetate. (S)-Malate + Quinone <=> Oxaloacetate + Hydroquinone (R00361, EC 1.1.5.4). Catalysed by malate dehydrogenase (quinone): A593_03005, A593_22320.
* (S)-Malate <=> Fumarate. (S)-Malate <=> Fumarate + H2O (R01082, EC 4.2.1.2). Catalysed by fumarate hydratase D: A593_25715; fumarate hydratase, class I: A593_22130, A593_22285; fumarate hydratase, class II: fumC (A593_22135).
* D-Glucose 1-phosphate <=> alpha-D-Glucose 6-phosphate (R00959, EC 5.4.2.2). Catalysed by phosphoglucomutase: A593_18045.
* alpha-D-Glucose 6-phosphate <=> beta-D-Glucose 6-phosphate (R02739, EC 5.1.3.15, 5.3.1.9). Catalysed by glucose-6-phosphate 1-epimerase: A593_20705; glucose-6-phosphate isomerase: pgi (A593_12165).
* beta-D-Glucose 6-phosphate <=> D-Glucono-1,5-lactone 6-phosphate. beta-D-Glucose 6-phosphate + NADP+ <=> D-Glucono-1,5-lactone 6-phosphate + NADPH + H+ (R02736, EC 1.1.1.363, 1.1.1.49). Catalysed by glucose-6-phosphate 1-dehydrogenase: A593_01455.
* D-Glucono-1,5-lactone 6-phosphate <=> 6-Phospho-D-gluconate. D-Glucono-1,5-lactone 6-phosphate + H2O <=> 6-Phospho-D-gluconate (R02035, EC 3.1.1.31). Catalysed by 6-phosphogluconolactonase: A593_13280, A593_18350.
* 6-Phospho-D-gluconate <=> D-Ribulose 5-phosphate. 6-Phospho-D-gluconate + NADP+ <=> D-Ribulose 5-phosphate + CO2 + NADPH + H+ (R01528, EC 1.1.1.44). Catalysed by 6-phosphogluconate dehydrogenase: A593_02325.
* 6-Phospho-D-gluconate <=> D-Ribulose 5-phosphate. 6-Phospho-D-gluconate + NAD+ <=> D-Ribulose 5-phosphate + CO2 + NADH + H+ (R10221, EC 1.1.1.343). Catalysed by 6-phosphogluconate dehydrogenase: A593_02325.
* beta-D-Glucose 6-phosphate <=> D-Glucono-1,5-lactone 6-phosphate. beta-D-Glucose 6-phosphate + NAD+ <=> D-Glucono-1,5-lactone 6-phosphate + NADH + H+ (R10907, EC 1.1.1.363). Catalysed by glucose-6-phosphate 1-dehydrogenase: A593_01455.
* alpha-D-Glucose 6-phosphate <=> beta-D-Fructose 6-phosphate (R02740, EC 5.3.1.9). Catalysed by glucose-6-phosphate isomerase: pgi.
* alpha-D-Glucose 6-phosphate <=> D-Fructose 6-phosphate (R13199, EC 5.3.1.9). Catalysed by glucose-6-phosphate isomerase: pgi.
* D-Glucose 1-phosphate <=> D-Glucose 6-phosphate (R08639, EC 5.4.2.2). Catalysed by phosphoglucomutase: A593_18045.
* D-Glucose 6-phosphate <=> D-Glucose. ATP + D-Glucose <=> ADP + D-Glucose 6-phosphate (R00299, EC 2.7.1.2). Catalysed by glucokinase: glk (A593_03945).
* D-Glucono-1,5-lactone <=> D-Gluconic acid. D-Glucono-1,5-lactone + H2O <=> D-Gluconic acid (R01519, EC 3.1.1.17). Catalysed by gluconolactonase: A593_10130.
* D-Gluconic acid <=> 6-Phospho-D-gluconate. ATP + D-Gluconic acid <=> ADP + 6-Phospho-D-gluconate (R01737, EC 2.7.1.12). Catalysed by gluconokinase: gntK (A593_09210), idnK (A593_14590).
* D-Glucose <=> D-Glucono-1,5-lactone. D-Glucose + Ubiquinone <=> D-Glucono-1,5-lactone + Ubiquinol (R06620, EC 1.1.5.2). Catalysed by quinoprotein glucose dehydrogenase: A593_15070.
* D-Glucose 6-phosphate <=> D-Fructose 6-phosphate (R00771, EC 5.3.1.9). Catalysed by glucose-6-phosphate isomerase: pgi.
* 1D-myo-Inositol 3-phosphate <=> myo-Inositol. 1D-myo-Inositol 3-phosphate + H2O <=> myo-Inositol + Orthophosphate (R01187, EC 3.1.3.25). Catalysed by myo-inositol-1(or 4)-monophosphatase: A593_04575, A593_12360, A593_17615.
* myo-Inositol <=> 2,4,6/3,5-Pentahydroxycyclohexanone. myo-Inositol + NAD+ <=> 2,4,6/3,5-Pentahydroxycyclohexanone + NADH + H+ (R01183, EC 1.1.1.18). Catalysed by myo-inositol 2-dehydrogenase / D-chiro-inositol 1-dehydrogenase: A593_13425, A593_16940.
* Starch <=> D-Glucose 1-phosphate. Starch + Orthophosphate <=> Amylose + D-Glucose 1-phosphate (R02111, EC 2.4.1.1). Catalysed by glycogen phosphorylase: A593_09135, A593_09175; 4-alpha-glucanotransferase: malQ (A593_09130); pullulanase: A593_15220.
* Starch <=> Maltose + Dextrin. Starch <=> Dextrin + Maltose (R02112, EC 3.2.1.1). Catalysed by alpha-amylase: A593_01740, malS (A593_09885).
* Maltodextrin <=> Maltose. Maltodextrin + H2O <=> Maltose (R11262, EC 3.2.1.1). Catalysed by alpha-amylase: A593_01740, malS.
* alpha,alpha-Trehalose <=> D-Glucose. alpha,alpha-Trehalose + H2O <=> 2 D-Glucose (R00010, EC 3.2.1.28). Catalysed by alpha,alpha-trehalase: treA (A593_01115), treF (A593_09550).
* L-Homoserine <=> O-Succinyl-L-homoserine. Succinyl-CoA + L-Homoserine <=> CoA + O-Succinyl-L-homoserine (R01777, EC 2.3.1.46). Catalysed by homoserine O-succinyltransferase/O-acetyltransferase: A593_12060.
* O-Succinyl-L-homoserine <=> Succinate + L-Cystathionine. O-Succinyl-L-homoserine + L-Cysteine <=> L-Cystathionine + Succinate (R03260, EC 2.5.1.48). Catalysed by cystathionine gamma-synthase: A593_11300.
* Succinate <=> Succinyl-CoA. ATP + Succinate + CoA <=> ADP + Orthophosphate + Succinyl-CoA (R00405, EC 6.2.1.5). Catalysed by succinyl-CoA synthetase alpha subunit: A593_18165; succinyl-CoA synthetase beta subunit: sucC (A593_18160).
* Succinate <=> Fumarate. Quinone + Succinate <=> Hydroquinone + Fumarate (R02164, EC 1.3.5.1). Catalysed by succinate dehydrogenase flavoprotein subunit: sdhA (A593_18140); succinate dehydrogenase iron-sulfur subunit: sdhB (A593_18145); succinate dehydrogenase cytochrome b subunit: sdhC (A593_18130); succinate dehydrogenase membrane anchor subunit: sdhD (A593_18135); succinate dehydrogenase flavoprotein subunit: A593_12835; succinate dehydrogenase iron-sulfur subunit: A593_12830; succinate dehydrogenase subunit C: A593_12825; succinate dehydrogenase subunit D: A593_12820.
* L-Threonine <=> Glycine. L-Threonine <=> Glycine + Acetaldehyde (R00751, EC 4.1.2.48). Catalysed by threonine aldolase: A593_19035.
* L-Threonine <=> 2-Oxobutanoate. L-Threonine <=> 2-Oxobutanoate + Ammonia (R00996, EC 4.3.1.19). Catalysed by threonine dehydratase: A593_01015, A593_11460.
* Fe-coproporphyrin III <=> Coproporphyrin III. Fe-coproporphyrin III + 2 H+ <=> Coproporphyrin III + Fe2+ (R11329, EC 4.99.1.9). Catalysed by protoporphyrin/coproporphyrin ferrochelatase: A593_16680.
* Aminofructose 6-phosphate <=> Iminoerythrose 4-phosphate. Aminofructose 6-phosphate + D-Ribose 5-phosphate <=> Iminoerythrose 4-phosphate + Sedoheptulose 7-phosphate (R06590, EC 2.2.1.1). Catalysed by transketolase: A593_04255, A593_06955, A593_17450, A593_17455, A593_18625, A593_18630.
* Cadaverine <=> 5-Aminopentanal. Cadaverine + H2O + Oxygen <=> 5-Aminopentanal + Ammonia + Hydrogen peroxide (R06740, EC 1.4.3.21). Catalysed by primary-amine oxidase: tynA.
* AMP <=> ADP. ATP + AMP <=> 2 ADP (R00127, EC 2.7.4.3). Catalysed by adenylate kinase: adk (A593_16675).
* IMP <=> 1-(5'-Phosphoribosyl)-5-formamido-4-imidazolecarboxamide. IMP + H2O <=> 1-(5'-Phosphoribosyl)-5-formamido-4-imidazolecarboxamide (R01127, EC 3.5.4.10). Catalysed by phosphoribosylaminoimidazolecarboxamide formyltransferase / IMP cyclohydrolase: purH (A593_12030).
* IMP <=> Xanthosine 5'-phosphate. IMP + NAD+ + H2O <=> Xanthosine 5'-phosphate + NADH + H+ (R01130, EC 1.1.1.205). Catalysed by IMP dehydrogenase: A593_04440.
* Xanthosine 5'-phosphate <=> Xanthine. Xanthosine 5'-phosphate + Diphosphate <=> Xanthine + 5-Phospho-alpha-D-ribose 1-diphosphate (R02142, EC 2.4.2.22, 2.4.2.8). Catalysed by hypoxanthine phosphoribosyltransferase: A593_15075; xanthine phosphoribosyltransferase: A593_15655.
* Xanthosine 5'-phosphate <=> Xanthosine. Xanthosine 5'-phosphate + H2O <=> Xanthosine + Orthophosphate (R02719, EC 3.1.3.5). Catalysed by 5'-nucleotidase: A593_17955; 5'/3'-nucleotidase: surE (A593_05715); 5'-nucleotidase / UDP-sugar diphosphatase: ushA (A593_16700).
* Xanthosine <=> Xanthine. Xanthosine + Orthophosphate <=> Xanthine + alpha-D-Ribose 1-phosphate (R02297, EC 2.4.2.1). Catalysed by purine-nucleoside phosphorylase: deoD (A593_14270); purine/pyrimidine-nucleoside phosphorylase: A593_16055.
* L-Asparagine <=> L-Aspartate. ATP + L-Aspartate + Ammonia <=> AMP + Diphosphate + L-Asparagine (R00483, EC 6.3.1.1). Catalysed by aspartate--ammonia ligase: A593_10880.
* L-Asparagine <=> L-Aspartate. L-Asparagine + H2O <=> L-Aspartate + Ammonia (R00485, EC 3.5.1.1). Catalysed by L-asparaginase: A593_20370, ansA (A593_20745); L-asparaginase / beta-aspartyl-peptidase: A593_18810.
* Sulfate <=> Adenylyl sulfate. ATP + Sulfate <=> Diphosphate + Adenylyl sulfate (R00529, EC 2.7.7.4). Catalysed by sulfate adenylyltransferase subunit 1: cysN (A593_05750); sulfate adenylyltransferase subunit 2: A593_05755.
* L-Asparagine <=> L-Aspartate. ATP + L-Aspartate + L-Glutamine + H2O <=> AMP + Diphosphate + L-Asparagine + L-Glutamate (R00578, EC 6.3.5.4). Catalysed by asparagine synthase (glutamine-hydrolysing): asnB (A593_17950).
* N-Acetylornithine <=> L-Ornithine. N-Acetylornithine + H2O <=> Acetate + L-Ornithine (R00669, EC 3.5.1.16). Catalysed by acetylornithine deacetylase: A593_11350, A593_21825.
* (S)-Lactate <=> Pyruvate. (S)-Lactate + NAD+ <=> Pyruvate + NADH + H+ (R00703, EC 1.1.1.27). Catalysed by L-lactate dehydrogenase: ldh (A593_22850).
* Ethanol <=> Acetaldehyde. Ethanol + NADP+ <=> Acetaldehyde + NADPH + H+ (R00746, EC 1.1.1.2). Catalysed by alcohol/geraniol dehydrogenase (NADP+): A593_13465; alcohol dehydrogenase (NADP+): A593_10350.
* Ethanol <=> Acetaldehyde. Ethanol + NAD+ <=> Acetaldehyde + NADH + H+ (R00754, EC 1.1.1.1). Catalysed by alcohol dehydrogenase: A593_11165; S-(hydroxymethyl)glutathione dehydrogenase / alcohol dehydrogenase: A593_24635; alcohol dehydrogenase: A593_04195; acetaldehyde dehydrogenase / alcohol dehydrogenase: A593_00570; alcohol dehydrogenase, propanol-preferring: adhP (A593_24125).
* 5-Phosphoribosylamine <=> 5-Phospho-alpha-D-ribose 1-diphosphate. 5-Phosphoribosylamine + Diphosphate + L-Glutamate <=> L-Glutamine + 5-Phospho-alpha-D-ribose 1-diphosphate + H2O (R01072, EC 2.4.2.14). Catalysed by amidophosphoribosyltransferase: A593_03370.
* L-Leucine <=> 4-Methyl-2-oxopentanoate. L-Leucine + 2-Oxoglutarate <=> 4-Methyl-2-oxopentanoate + L-Glutamate (R01090, EC 2.6.1.42). Catalysed by branched-chain amino acid aminotransferase: A593_11450.
* Phenyllactate <=> Phenylpyruvate. Phenyllactate + NAD+ <=> Phenylpyruvate + NADH + H+ (R01370, EC 1.1.1.237). Catalysed by hydroxycarboxylate dehydrogenase B: A593_25410.
* Phenyllactate <=> Phenylpyruvate. Phenyllactate + NADP+ <=> Phenylpyruvate + NADPH + H+ (R01371, EC 1.1.1.237). Catalysed by hydroxycarboxylate dehydrogenase B: A593_25410.
* alpha-D-Glucose <=> beta-D-Glucose (R01602, EC 5.1.3.3). Catalysed by aldose 1-epimerase: galM (A593_18290).
* beta-D-Glucose <=> beta-D-Glucose 6-phosphate. ATP + beta-D-Glucose <=> ADP + beta-D-Glucose 6-phosphate (R01600, EC 2.7.1.2). Catalysed by glucokinase: glk.
* Apo-[acyl-carrier protein] <=> Acyl-carrier protein. CoA + Apo-[acyl-carrier protein] <=> Adenosine 3',5'-bisphosphate + Acyl-carrier protein (R01625, EC 2.7.8.7). Catalysed by holo-[acyl-carrier protein] synthase: acpS (A593_04670); enterobactin synthetase component D / holo-[acyl-carrier protein] synthase: A593_17460.
* alpha-D-Glucose <=> alpha-D-Glucose 6-phosphate. ATP + alpha-D-Glucose <=> ADP + alpha-D-Glucose 6-phosphate (R01786, EC 2.7.1.2). Catalysed by glucokinase: glk.
* (S)-3-Hydroxybutanoyl-CoA <=> Acetoacetyl-CoA. (S)-3-Hydroxybutanoyl-CoA + NAD+ <=> Acetoacetyl-CoA + NADH + H+ (R01975, EC 1.1.1.35). Catalysed by 3-hydroxyacyl-CoA dehydrogenase / enoyl-CoA hydratase / 3-hydroxybutyryl-CoA epimerase: fadJ (A593_03500); 3-hydroxyacyl-CoA dehydrogenase / enoyl-CoA hydratase / 3-hydroxybutyryl-CoA epimerase / enoyl-CoA isomerase: fadB (A593_11810).
* N-Acetylornithine <=> N-Acetyl-L-glutamate 5-semialdehyde. N-Acetylornithine + 2-Oxoglutarate <=> N-Acetyl-L-glutamate 5-semialdehyde + L-Glutamate (R02283, EC 2.6.1.11). Catalysed by acetylornithine/N-succinyldiaminopimelate aminotransferase: argD (A593_08920).
* Prunasin <=> Mandelonitrile. Prunasin + H2O <=> Mandelonitrile + D-Glucose (R02558, EC 3.2.1.21). Catalysed by beta-glucosidase: A593_02635.
* (R,R)-Butane-2,3-diol <=> (R)-Acetoin. (R,R)-Butane-2,3-diol + NAD+ <=> (R)-Acetoin + NADH + H+ (R02946, EC 1.1.1.4). Catalysed by (R,R)-butanediol dehydrogenase / meso-butanediol dehydrogenase / diacetyl reductase: A593_26080; meso-butanediol dehydrogenase / (S,S)-butanediol dehydrogenase / diacetyl reductase: A593_17415, A593_25270.
* Prunasin <=> Amygdalin. Prunasin + D-Glucose <=> Amygdalin + H2O (R02985, EC 3.2.1.21). Catalysed by beta-glucosidase: A593_02635.
* (S)-3-Hydroxybutanoyl-CoA <=> Crotonoyl-CoA. (S)-3-Hydroxybutanoyl-CoA <=> Crotonoyl-CoA + H2O (R03026, EC 4.2.1.17). Catalysed by enoyl-CoA hydratase: A593_21875; 3-hydroxyacyl-CoA dehydrogenase / enoyl-CoA hydratase / 3-hydroxybutyryl-CoA epimerase: fadJ; 3-hydroxyacyl-CoA dehydrogenase / enoyl-CoA hydratase / 3-hydroxybutyryl-CoA epimerase / enoyl-CoA isomerase: fadB.
* (R)-3-(4-Hydroxyphenyl)lactate <=> 3-(4-Hydroxyphenyl)pyruvate. (R)-3-(4-Hydroxyphenyl)lactate + NAD+ <=> 3-(4-Hydroxyphenyl)pyruvate + NADH + H+ (R03337, EC 1.1.1.237). Catalysed by hydroxycarboxylate dehydrogenase B: A593_25410.
* (R)-3-(4-Hydroxyphenyl)lactate <=> 3-(4-Hydroxyphenyl)pyruvate. (R)-3-(4-Hydroxyphenyl)lactate + NADP+ <=> 3-(4-Hydroxyphenyl)pyruvate + NADPH + H+ (R03339, EC 1.1.1.237). Catalysed by hydroxycarboxylate dehydrogenase B: A593_25410.
* (S,S)-Butane-2,3-diol <=> (S)-Acetoin. (S,S)-Butane-2,3-diol + NAD+ <=> (S)-Acetoin + NADH + H+ (R03707, EC 1.1.1.76). Catalysed by meso-butanediol dehydrogenase / (S,S)-butanediol dehydrogenase / diacetyl reductase: A593_17415, A593_25270.
* 5-Phosphoribosylamine <=> 5'-Phosphoribosylglycinamide. ATP + 5-Phosphoribosylamine + Glycine <=> ADP + Orthophosphate + 5'-Phosphoribosylglycinamide (R04144, EC 6.3.4.13). Catalysed by phosphoribosylamine---glycine ligase: A593_12025.
* 5'-Phosphoribosylglycinamide <=> 5'-Phosphoribosyl-N-formylglycinamide. 10-Formyltetrahydrofolate + 5'-Phosphoribosylglycinamide <=> Tetrahydrofolate + 5'-Phosphoribosyl-N-formylglycinamide (R04325, EC 2.1.2.2). Catalysed by phosphoribosylglycinamide formyltransferase 1: purN (A593_04385).
* 5'-Phosphoribosyl-N-formylglycinamide <=> 2-(Formamido)-N1-(5'-phosphoribosyl)acetamidine. ATP + 5'-Phosphoribosyl-N-formylglycinamide + L-Glutamine + H2O <=> ADP + Orthophosphate + 2-(Formamido)-N1-(5'-phosphoribosyl)acetamidine + L-Glutamate (R04463, EC 6.3.5.3). Catalysed by phosphoribosylformylglycinamidine synthase: A593_04640.
* 2-(Formamido)-N1-(5'-phosphoribosyl)acetamidine <=> Aminoimidazole ribotide. ATP + 2-(Formamido)-N1-(5'-phosphoribosyl)acetamidine <=> ADP + Orthophosphate + Aminoimidazole ribotide (R04208, EC 6.3.3.1). Catalysed by phosphoribosylformylglycinamidine cyclo-ligase: A593_04380.
* Aminoimidazole ribotide <=> 5-Carboxyamino-1-(5-phospho-D-ribosyl)imidazole. ATP + Aminoimidazole ribotide + HCO3- <=> ADP + Orthophosphate + 5-Carboxyamino-1-(5-phospho-D-ribosyl)imidazole (R07404, EC 6.3.4.18). Catalysed by 5-(carboxyamino)imidazole ribonucleotide synthase: A593_16780.
* 5-Carboxyamino-1-(5-phospho-D-ribosyl)imidazole <=> 1-(5-Phospho-D-ribosyl)-5-amino-4-imidazolecarboxylate (R07405, EC 5.4.99.18). Catalysed by 5-(carboxyamino)imidazole ribonucleotide mutase: purE (A593_16785).
* 1-(5-Phospho-D-ribosyl)-5-amino-4-imidazolecarboxylate <=> 1-(5'-Phosphoribosyl)-5-amino-4-(N-succinocarboxamide)-imidazole. ATP + 1-(5-Phospho-D-ribosyl)-5-amino-4-imidazolecarboxylate + L-Aspartate <=> ADP + Orthophosphate + 1-(5'-Phosphoribosyl)-5-amino-4-(N-succinocarboxamide)-imidazole (R04591, EC 6.3.2.6). Catalysed by phosphoribosylaminoimidazole-succinocarboxamide synthase: A593_04310.
* 1-(5'-Phosphoribosyl)-5-amino-4-(N-succinocarboxamide)-imidazole <=> 1-(5'-Phosphoribosyl)-5-amino-4-imidazolecarboxamide. 1-(5'-Phosphoribosyl)-5-amino-4-(N-succinocarboxamide)-imidazole <=> Fumarate + 1-(5'-Phosphoribosyl)-5-amino-4-imidazolecarboxamide (R04559, EC 4.3.2.2). Catalysed by adenylosuccinate lyase: A593_20155.
* 1-(5'-Phosphoribosyl)-5-amino-4-imidazolecarboxamide <=> 1-(5'-Phosphoribosyl)-5-formamido-4-imidazolecarboxamide. 10-Formyltetrahydrofolate + 1-(5'-Phosphoribosyl)-5-amino-4-imidazolecarboxamide <=> Tetrahydrofolate + 1-(5'-Phosphoribosyl)-5-formamido-4-imidazolecarboxamide (R04560, EC 2.1.2.3). Catalysed by phosphoribosylaminoimidazolecarboxamide formyltransferase / IMP cyclohydrolase: purH.
* 5'-Phosphoribosylglycinamide <=> 5'-Phosphoribosyl-N-formylglycinamide. Formate + ATP + 5'-Phosphoribosylglycinamide <=> ADP + Orthophosphate + 5'-Phosphoribosyl-N-formylglycinamide (R06974, EC 6.3.1.21). Catalysed by phosphoribosylglycinamide formyltransferase 2: A593_01440.
* (2S,3S)-3-Hydroxy-2-methylbutanoyl-CoA <=> 2-Methylacetoacetyl-CoA. (2S,3S)-3-Hydroxy-2-methylbutanoyl-CoA + NAD+ <=> 2-Methylacetoacetyl-CoA + NADH + H+ (R04203, EC 1.1.1.35). Catalysed by 3-hydroxyacyl-CoA dehydrogenase / enoyl-CoA hydratase / 3-hydroxybutyryl-CoA epimerase: fadJ; 3-hydroxyacyl-CoA dehydrogenase / enoyl-CoA hydratase / 3-hydroxybutyryl-CoA epimerase / enoyl-CoA isomerase: fadB.
* (2S,3S)-3-Hydroxy-2-methylbutanoyl-CoA <=> 2-Methylbut-2-enoyl-CoA. (2S,3S)-3-Hydroxy-2-methylbutanoyl-CoA <=> 2-Methylbut-2-enoyl-CoA + H2O (R04204, EC 4.2.1.17). Catalysed by enoyl-CoA hydratase: A593_21875; 3-hydroxyacyl-CoA dehydrogenase / enoyl-CoA hydratase / 3-hydroxybutyryl-CoA epimerase: fadJ; 3-hydroxyacyl-CoA dehydrogenase / enoyl-CoA hydratase / 3-hydroxybutyryl-CoA epimerase / enoyl-CoA isomerase: fadB.
* 2-Octaprenyl-6-methoxy-1,4-benzoquinone <=> 2-Octaprenyl-3-methyl-6-methoxy-1,4-benzoquinone. 2-Octaprenyl-6-methoxy-1,4-benzoquinone + S-Adenosyl-L-methionine <=> 2-Octaprenyl-3-methyl-6-methoxy-1,4-benzoquinone + S-Adenosyl-L-homocysteine (R04990). Catalysed by demethylmenaquinone methyltransferase / 2-methoxy-6-polyprenyl-1,4-benzoquinol methylase: ubiE.
* 2-Octaprenyl-3-methyl-5-hydroxy-6-methoxy-1,4-benzoquinone <=> Ubiquinone-8. 2-Octaprenyl-3-methyl-5-hydroxy-6-methoxy-1,4-benzoquinone + S-Adenosyl-L-methionine <=> Ubiquinone-8 + S-Adenosyl-L-homocysteine (R05614, EC 2.1.1.64). Catalysed by 2-polyprenyl-6-hydroxyphenyl methylase / 3-demethylubiquinone-9 3-methyltransferase: A593_03065.
* Ethanol <=> Acetaldehyde. Ethanol + Ubiquinone <=> Acetaldehyde + Ubiquinol (R09479, EC 1.1.5.5). Catalysed by alcohol dehydrogenase (quinone), cytochrome c subunit: A593_25375.
* meso-2,3-Butanediol <=> (S)-Acetoin. meso-2,3-Butanediol + NAD+ <=> (S)-Acetoin + NADH + H+ (R10504, EC 1.1.1.-). Catalysed by (R,R)-butanediol dehydrogenase / meso-butanediol dehydrogenase / diacetyl reductase: A593_26080.
* meso-2,3-Butanediol <=> (R)-Acetoin. meso-2,3-Butanediol + NAD+ <=> (R)-Acetoin + NADH + H+ (R10505, EC 1.1.1.-). Catalysed by meso-butanediol dehydrogenase / (S,S)-butanediol dehydrogenase / diacetyl reductase: A593_17415, A593_25270.
* Links Sinigrin and Sinigrin-6-phosphate. Sinigrin + Protein N(pi)-phospho-L-histidine <=> Sinigrin-6-phosphate + Protein histidine (R13791, EC 2.7.1.-). Catalysed by beta-glucoside PTS system EIICBA component: A593_02680, A593_23715.
* UDP-glucose <=> D-Glucose 1-phosphate. UTP + D-Glucose 1-phosphate <=> Diphosphate + UDP-glucose (R00289, EC 2.7.7.9). Catalysed by UTP--glucose-1-phosphate uridylyltransferase: A593_00585, A593_02380.
* D-Fructose <=> D-Fructose 6-phosphate. ATP + D-Fructose <=> ADP + D-Fructose 6-phosphate (R00760, EC 2.7.1.4). Catalysed by fructokinase: A593_05565, A593_16065, A593_16990.
* Sucrose <=> D-Fructose. Sucrose + H2O <=> D-Fructose + D-Glucose (R00801, EC 3.2.1.20, 3.2.1.26). Catalysed by alpha-glucosidase: A593_16100, A593_18765; beta-fructofuranosidase: A593_06445, A593_16975.
* UDP-glucose <=> alpha,alpha'-Trehalose 6-phosphate. UDP-glucose + alpha-D-Glucose 6-phosphate <=> UDP + alpha,alpha'-Trehalose 6-phosphate (R02737, EC 2.4.1.15). Catalysed by trehalose 6-phosphate synthase: A593_01600.
* alpha,alpha'-Trehalose 6-phosphate <=> alpha,alpha-Trehalose. alpha,alpha'-Trehalose 6-phosphate + H2O <=> alpha,alpha-Trehalose + Orthophosphate (R02778, EC 3.1.3.12). Catalysed by trehalose 6-phosphate phosphatase: A593_01605.
* Enzyme N6-(dihydrolipoyl)lysine + NAD+ <=> Enzyme N6-(lipoyl)lysine + NADH + H+ (R07618, EC 1.8.1.4). Catalysed by dihydrolipoyl dehydrogenase: A593_15010, A593_15720.
* Sinigrin-6-phosphate + H2O <=> Allyl isothiocyanate + Sulfate + D-Glucose 6-phosphate (R13792, EC 3.2.1.86). Catalysed by 6-phospho-beta-glucosidase: A593_02675, A593_04370, A593_05445, A593_05530, A593_06380, A593_06830, A593_18740, A593_23710.

[Other genes on the map]
* glpE (A593_09155): thiosulfate sulfurtransferase [K02439; EC 2.8.1.1]
* A593_19940: phosphate acyltransferase [K03621; EC 2.3.1.274]
* A593_08020: hypothetical protein [K24843]

[Modules complete in this genome]
* Valine/isoleucine biosynthesis, pyruvate => valine / 2-oxobutanoate => isoleucine (M00019)
* Cysteine biosynthesis, serine => cysteine (M00021)
* Shikimate pathway, phosphoenolpyruvate + erythrose-4P => chorismate (M00022)
* Tryptophan biosynthesis, chorismate => tryptophan (M00023)
* Phenylalanine biosynthesis, chorismate => phenylpyruvate => phenylalanine (M00024)
* Riboflavin biosynthesis, plants and bacteria, GTP => riboflavin/FMN/FAD (M00125)
* C10-C20 isoprenoid biosynthesis, bacteria (M00364)
* Histidine biosynthesis, PRPP => histidine (M00026)
* Glyoxylate cycle (M00012)
* Menaquinone biosynthesis, chorismate (+ polyprenyl-PP) => menaquinol (M00116)
* Ubiquinone biosynthesis, prokaryotes, chorismate (+ polyprenyl-PP) => ubiquinol (M00117)
* Pantothenate biosynthesis, valine/L-aspartate => pantothenate (M00119)
* C5 isoprenoid biosynthesis, non-mevalonate pathway (M00096)
* Leucine biosynthesis, 2-oxoisovalerate => 2-oxoisocaproate (M00432)
* Ubiquinone biosynthesis, O2-independent, prokaryotes, chorismate (+ polyprenyl-PP) => ubiquinol (M00989)

[Related pathways]
* Glycolysis / Gluconeogenesis; Citrate cycle (TCA cycle); Pentose phosphate pathway; Ascorbate and aldarate metabolism; Mycolic acid biosynthesis; Ubiquinone and other terpenoid-quinone biosynthesis; Arginine biosynthesis; Purine metabolism; Alanine, aspartate and glutamate metabolism; Glycine, serine and threonine metabolism; Monobactam biosynthesis; Cysteine and methionine metabolism; Valine, leucine and isoleucine degradation; Valine, leucine and isoleucine biosynthesis; Lysine biosynthesis; Carbapenem biosynthesis; Histidine metabolism; Tryptophan metabolism; Phenylalanine, tyrosine and tryptophan biosynthesis; Novobiocin biosynthesis; Phosphonate and phosphinate metabolism; Cyanoamino acid metabolism; Starch and sucrose metabolism; Streptomycin biosynthesis; Polyketide sugar unit biosynthesis; Acarbose and validamycin biosynthesis; Glycerolipid metabolism; Glycerophospholipid metabolism; alpha-Linolenic acid metabolism; Glyoxylate and dicarboxylate metabolism; Butanoate metabolism; Riboflavin metabolism; Pantothenate and CoA biosynthesis; Porphyrin metabolism; Terpenoid backbone biosynthesis; Biosynthesis of various siderophores; Biosynthesis of various plant secondary metabolites; Biosynthesis of siderophore group nonribosomal peptides
